# Metabolic pathways - Streptococcus equi subsp. zooepidemicus CY (part 3 of 4)
KEGG pathway sequ01100
Organism: Streptococcus equi subsp. zooepidemicus CY (Prokaryotes > Bacteria > Bacilli > Streptococcus)
The steps and any description are KEGG's general ones. This genome's genes are matched to them by orthology.

## Further reactions
* L-Serine <=> Pyruvate. L-Serine <=> Pyruvate + Ammonia (R00220, EC 4.3.1.17). Catalysed by L-serine dehydratase: Q426_09575, Q426_09580.
* Decaprenol phosphate + UDP-N-acetyl-D-glucosamine <=> GlcNAc-pyrophosphoryldecaprenol. UDP-N-acetyl-D-glucosamine + Decaprenol phosphate <=> UMP + GlcNAc-pyrophosphoryldecaprenol (R12075, EC 2.7.8.35). Catalysed by UDP-GlcNAc:undecaprenyl-phosphate/decaprenyl-phosphate GlcNAc-1-phosphate transferase: Q426_00285.
* 1D-myo-Inositol 3-phosphate <=> myo-Inositol. 1D-myo-Inositol 3-phosphate + H2O <=> myo-Inositol + Orthophosphate (R01187, EC 3.1.3.25). Catalysed by myo-inositol-1(or 4)-monophosphatase: Q426_04615.
* Dihydrolipoylprotein <=> Lipoylprotein. Dihydrolipoylprotein + NAD+ <=> Lipoylprotein + NADH + H+ (R03815, EC 1.8.1.4). Catalysed by dihydrolipoyl dehydrogenase: Q426_03025.
* 1-Acyl-sn-glycerol 3-phosphate <=> Phosphatidate. Phosphatidate + CoA <=> 1-Acyl-sn-glycerol 3-phosphate + Acyl-CoA (R02241, EC 2.3.1.51). Catalysed by 1-acyl-sn-glycerol-3-phosphate acyltransferase: Q426_06070.
* (S)-1-Pyrroline-5-carboxylate <=> L-Proline. L-Proline + NAD+ <=> (S)-1-Pyrroline-5-carboxylate + NADH + H+ (R01248, EC 1.5.1.2). Catalysed by pyrroline-5-carboxylate reductase: Q426_09930.
* alpha-D-Glucose 6-phosphate <=> D-Glucose 1-phosphate. D-Glucose 1-phosphate <=> alpha-D-Glucose 6-phosphate (R00959, EC 5.4.2.2). Catalysed by phosphoglucomutase: Q426_04460, Q426_06255.
* Phosphatidate <=> CDP-diacylglycerol. CTP + Phosphatidate <=> Diphosphate + CDP-diacylglycerol (R01799, EC 2.7.7.41). Catalysed by phosphatidate cytidylyltransferase: Q426_10305.
* Hexadecanoic acid <=> Palmitoyl-CoA. ATP + Hexadecanoic acid + CoA <=> AMP + Palmitoyl-CoA + Diphosphate (R01280, EC 6.2.1.3). Catalysed by long-chain-fatty-acid---CoA ligase: Q426_02160.
* D-Ribose 5-phosphate <=> 5-Phospho-alpha-D-ribose 1-diphosphate. ATP + D-Ribose 5-phosphate <=> AMP + 5-Phospho-alpha-D-ribose 1-diphosphate (R01049, EC 2.7.6.1). Catalysed by ribose-phosphate pyrophosphokinase: Q426_03870, Q426_09230.
* 2-Oxoadipate <=> Glutaryl-CoA. 2-Oxoadipate + CoA + NAD+ <=> Glutaryl-CoA + CO2 + NADH + H+ (R01933, EC 1.2.1.-). Catalysed by dihydrolipoyl dehydrogenase: Q426_03025.
* Malonyl-[acyl-carrier protein] + Hexadecanoyl-[acp] <=> 3-Oxostearoyl-[acp]. Hexadecanoyl-[acp] + Malonyl-[acyl-carrier protein] <=> 3-Oxostearoyl-[acp] + Acyl-carrier protein + CO2 (R07762, EC 2.3.1.179). Catalysed by 3-oxoacyl-[acyl-carrier-protein] synthase II: Q426_07240.
* 3-Oxostearoyl-[acp] <=> (3R)-3-Hydroxyoctadecanoyl-[acyl-carrier protein]. 3-Oxostearoyl-[acp] + NADPH + H+ <=> (3R)-3-Hydroxyoctadecanoyl-[acyl-carrier protein] + NADP+ (R07763, EC 1.1.1.100). Catalysed by 3-oxoacyl-[acyl-carrier protein] reductase: fabG, Q426_07245.
* (3R)-3-Hydroxyoctadecanoyl-[acyl-carrier protein] <=> (2E)-Octadecenoyl-[acp]. (3R)-3-Hydroxyoctadecanoyl-[acyl-carrier protein] <=> (2E)-Octadecenoyl-[acp] + H2O (R07764, EC 2.3.1.-, 4.2.1.-). Catalysed by 3-hydroxyacyl-[acyl-carrier-protein] dehydratase: Q426_07230.
* (2E)-Octadecenoyl-[acp] <=> Octadecanoyl-[acyl-carrier protein]. (2E)-Octadecenoyl-[acp] + NADH + H+ <=> Octadecanoyl-[acyl-carrier protein] + NAD+ (R07765, EC 1.3.1.9). Catalysed by enoyl-[acyl-carrier protein] reductase II: Q426_07255.
* Octanoic acid <=> [Lipoyl-carrier protein E2]-N6-octanoyl-L-lysine. ATP + Octanoic acid + Lipoyl-carrier protein E2 <=> [Lipoyl-carrier protein E2]-N6-octanoyl-L-lysine + AMP + Diphosphate (R12429, EC 6.3.1.20). Catalysed by lipoate---protein ligase: Q426_03030.
* Retinol <=> Retinal. Retinol + NAD+ <=> Retinal + NADH + H+ (R02124, EC 1.1.1.1). Catalysed by alcohol dehydrogenase, propanol-preferring: Q426_09095.
* CoA <=> Acyl-carrier protein. CoA + Apo-[acyl-carrier protein] <=> Adenosine 3',5'-bisphosphate + Acyl-carrier protein (R01625, EC 2.7.8.7). Catalysed by holo-[acyl-carrier protein] synthase: Q426_07450.
* Butanoyl-CoA <=> Acetoacetyl-CoA. Butanoyl-CoA + Acetoacetate <=> Butanoic acid + Acetoacetyl-CoA (R01365, EC 2.8.3.9). Catalysed by acetate CoA/acetoacetate CoA-transferase alpha subunit: Q426_01645; acetate CoA/acetoacetate CoA-transferase beta subunit: Q426_01650.
* Acetoacetyl-CoA <=> Acetoacetate. Acetoacetyl-CoA + Acetate <=> Acetoacetate + Acetyl-CoA (R01359, EC 2.8.3.8). Catalysed by acetate CoA/acetoacetate CoA-transferase alpha subunit: Q426_01645; acetate CoA/acetoacetate CoA-transferase beta subunit: Q426_01650.
* Propanoyl-CoA <=> Propanoyl phosphate. Propanoyl-CoA + Orthophosphate <=> Propanoyl phosphate + CoA (R00921, EC 2.3.1.8). Catalysed by phosphate acetyltransferase: eutD.
* L-Glutamate <=> L-Glutamine. L-Glutamine + H2O <=> L-Glutamate + Ammonia (R00256, EC 6.3.5.5). Catalysed by carbamoyl-phosphate synthase large subunit: Q426_03470; carbamoyl-phosphate synthase small subunit: Q426_03465.
* L-Glutamate <=> D-Glutamate (R00260, EC 5.1.1.3). Catalysed by glutamate racemase: Q426_00615.
* Pyridoxine <=> Pyridoxine phosphate. ATP + Pyridoxine <=> ADP + Pyridoxine phosphate (R01909, EC 2.7.1.35). Catalysed by pyridoxine kinase: Q426_00015, Q426_04410.
* Ammonia <=> Carbamoyl phosphate. ATP + Ammonia + HCO3- <=> ADP + Carbamoyl phosphate + H2O (R00150, EC 2.7.2.2). Catalysed by carbamate kinase: Q426_06415.
* Acetyl phosphate <=> Acetate. Acetyl phosphate + H2O <=> Acetate + Orthophosphate (R00317, EC 3.6.1.7). Catalysed by acylphosphatase: Q426_00580.
* Pyruvate <=> Acetyl-CoA. Pyruvate + CoA + NAD+ <=> Acetyl-CoA + CO2 + NADH + H+ (R00209, EC 1.2.1.104). Catalysed by pyruvate dehydrogenase E1 component subunit alpha: Q426_03010; pyruvate dehydrogenase E1 component subunit beta: Q426_03015; dihydrolipoyl dehydrogenase: Q426_03025; pyruvate dehydrogenase E2 component (dihydrolipoyllysine-residue acetyltransferase): Q426_03020.
* Pyruvate <=> Acetyl-CoA. Acetyl-CoA + Formate <=> CoA + Pyruvate (R00212, EC 2.3.1.54). Catalysed by formate C-acetyltransferase: Q426_07665.
* Pyruvate <=> (S)-Lactate. (S)-Lactate + NAD+ <=> Pyruvate + NADH + H+ (R00703, EC 1.1.1.27). Catalysed by L-lactate dehydrogenase: Q426_03985.
* D-Alanine <=> D-Alanyl-D-alanine. ATP + 2 D-Alanine <=> ADP + Orthophosphate + D-Alanyl-D-alanine (R01150, EC 6.3.2.4). Catalysed by D-alanine-D-alanine ligase: Q426_06115.
* D-Alanine <=> O-D-Alanyl-poly(ribitol phosphate). ATP + D-Alanine + Poly(ribitol phosphate) <=> AMP + Diphosphate + O-D-Alanyl-poly(ribitol phosphate) (R02718, EC 6.1.1.13). Catalysed by D-alanine--poly(phosphoribitol) ligase subunit 1: Q426_02770; D-alanine--poly(phosphoribitol) ligase subunit 2: Q426_02780.
* L-Cysteine + [Enzyme]-cysteine <=> [Enzyme]-S-sulfanylcysteine. [Enzyme]-cysteine + L-Cysteine <=> [Enzyme]-S-sulfanylcysteine + L-Alanine (R07460, EC 2.8.1.7). Catalysed by cysteine desulfurase: Q426_03865, Q426_04815.
* Phosphoenolpyruvate <=> Pyruvate. Nucleoside triphosphate + Pyruvate <=> NDP + Phosphoenolpyruvate (R02320, EC 2.7.1.40). Catalysed by pyruvate kinase: Q426_04755.
* Oxaloacetate <=> Pyruvate. Oxaloacetate + 2 Sodium cation <=> Pyruvate + CO2 + 2 Sodium cation (R12212, EC 7.2.4.2). Catalysed by oxaloacetate decarboxylase (Na+ extruding) subunit alpha: Q426_04210; carboxybiotin decarboxylase: Q426_04240.
* 2-Oxoglutarate <=> Succinyl-CoA. 2-Oxoglutarate + CoA + NAD+ <=> Succinyl-CoA + CO2 + NADH + H+ (R08549, EC 1.2.1.105). Catalysed by dihydrolipoyl dehydrogenase: Q426_03025.
* 2-Phenylacetamide <=> Phenylacetic acid. 2-Phenylacetamide + H2O <=> Phenylacetic acid + Ammonia (R02540, EC 3.5.1.4). Catalysed by amidase: Q426_03285.
* GTP <=> Guanosine 3'-diphosphate 5'-triphosphate. ATP + GTP <=> AMP + Guanosine 3'-diphosphate 5'-triphosphate (R00429, EC 2.7.6.5). Catalysed by GTP diphosphokinase / guanosine-3',5'-bis(diphosphate) 3'-diphosphatase: Q426_10260; GTP pyrophosphokinase: Q426_03880.
* Guanosine 3',5'-bis(diphosphate) <=> GDP. Guanosine 3',5'-bis(diphosphate) + H2O <=> GDP + Diphosphate (R00336, EC 3.1.7.2). Catalysed by GTP diphosphokinase / guanosine-3',5'-bis(diphosphate) 3'-diphosphatase: Q426_10260.
* GDP <=> GTP. GTP + Pyruvate <=> GDP + Phosphoenolpyruvate (R00430, EC 2.7.1.40). Catalysed by pyruvate kinase: Q426_04755.
* Guanine <=> GMP. GMP + Diphosphate <=> Guanine + 5-Phospho-alpha-D-ribose 1-diphosphate (R01229, EC 2.4.2.22, 2.4.2.8). Catalysed by hypoxanthine phosphoribosyltransferase: Q426_09365; xanthine phosphoribosyltransferase: Q426_03925.
* Xanthine <=> Xanthosine 5'-phosphate. Xanthosine 5'-phosphate + Diphosphate <=> Xanthine + 5-Phospho-alpha-D-ribose 1-diphosphate (R02142, EC 2.4.2.22, 2.4.2.8). Catalysed by hypoxanthine phosphoribosyltransferase: Q426_09365; xanthine phosphoribosyltransferase: Q426_03925.
* Xanthosine 5'-phosphate <=> Xanthosine. Xanthosine 5'-phosphate + H2O <=> Xanthosine + Orthophosphate (R02719, EC 3.1.3.5). Catalysed by 5'-nucleotidase: Q426_03650.
* Xanthosine <=> Xanthine. Xanthosine + Orthophosphate <=> Xanthine + alpha-D-Ribose 1-phosphate (R02297, EC 2.4.2.1). Catalysed by purine-nucleoside phosphorylase: Q426_03250.
* dGTP <=> dGMP. dGTP + H2O <=> dGMP + Diphosphate (R01855, EC 3.6.1.-). Catalysed by XTP/dITP diphosphohydrolase: Q426_00620.
* Deoxyguanosine <=> dGMP. dGMP + H2O <=> Deoxyguanosine + Orthophosphate (R01968, EC 3.1.3.5). Catalysed by 5'-nucleotidase: Q426_03650.
* Deoxyguanosine <=> Guanine. Deoxyguanosine + Orthophosphate <=> Guanine + 2-Deoxy-D-ribose 1-phosphate (R01969, EC 2.4.2.1). Catalysed by purine-nucleoside phosphorylase: Q426_03250.
* GTP <=> dGTP. GTP + Formate <=> dGTP + CO2 + H2O (R11633, EC 1.1.98.6). Catalysed by ribonucleoside-triphosphate reductase (formate): Q426_09880.
* Dihydrofolate <=> Folate. Dihydrofolate + NAD+ <=> Folate + NADH + H+ (R02235, EC 1.5.1.3). Catalysed by dihydrofolate reductase: Q426_03700.
* Folate <=> Tetrahydrofolate. Tetrahydrofolate + 2 NAD+ <=> Folate + 2 NADH + 2 H+ (R00937, EC 1.5.1.3). Catalysed by dihydrofolate reductase: Q426_03700.
* Folinic acid <=> 5,10-Methenyltetrahydrofolate. ATP + Folinic acid + H+ <=> ADP + Orthophosphate + 5,10-Methenyltetrahydrofolate (R02301, EC 6.3.3.2). Catalysed by 5-formyltetrahydrofolate cyclo-ligase: Q426_08200.
* Tetrahydrofolate <=> 10-Formyltetrahydrofolate. L-Methionyl-tRNA + 10-Formyltetrahydrofolate <=> Tetrahydrofolate + N-Formylmethionyl-tRNA (R03940, EC 2.1.2.9). Catalysed by methionyl-tRNA formyltransferase: Q426_01050.
* Tetrahydrofolate <=> 5,10-Methenyltetrahydrofolate. 5'-Phosphoribosylglycinamide + 5,10-Methenyltetrahydrofolate + H2O <=> 5'-Phosphoribosyl-N-formylglycinamide + Tetrahydrofolate (R04326, EC 2.1.2.2). Catalysed by phosphoribosylglycinamide formyltransferase 1: Q426_09190.
* Folate <=> Tetrahydrofolate. Tetrahydrofolate + 2 NADP+ <=> Folate + 2 NADPH + 2 H+ (R00940, EC 1.5.1.3). Catalysed by dihydrofolate reductase: Q426_03700.
* Dihydrofolate <=> Folate. Dihydrofolate + NADP+ <=> Folate + NADPH + H+ (R02236, EC 1.5.1.3). Catalysed by dihydrofolate reductase: Q426_03700.
* Adenosine <=> Adenine. Adenosine + Orthophosphate <=> Adenine + alpha-D-Ribose 1-phosphate (R01561, EC 2.4.2.1). Catalysed by purine-nucleoside phosphorylase: Q426_03250.
* AMP <=> Adenine. AMP + Diphosphate <=> Adenine + 5-Phospho-alpha-D-ribose 1-diphosphate (R00190, EC 2.4.2.7). Catalysed by adenine phosphoribosyltransferase: Q426_02910.
* dATP <=> dADP. dATP + Pyruvate <=> dADP + Phosphoenolpyruvate (R01138, EC 2.7.1.40). Catalysed by pyruvate kinase: Q426_04755.
* dADP <=> dAMP. ATP + dAMP <=> ADP + dADP (R01547, EC 2.7.4.3). Catalysed by adenylate kinase: Q426_08960.
* dAMP <=> Deoxyadenosine. dAMP + H2O <=> Deoxyadenosine + Orthophosphate (R02088, EC 3.1.3.5). Catalysed by 5'-nucleotidase: Q426_03650.
* Deoxyadenosine <=> Deoxyinosine. Deoxyadenosine + H2O <=> Deoxyinosine + Ammonia (R02556, EC 3.5.4.4). Catalysed by adenosine deaminase: Q426_05405.
* Deoxyadenosine <=> Adenine. Deoxyadenosine + Orthophosphate <=> Adenine + 2-Deoxy-D-ribose 1-phosphate (R02557, EC 2.4.2.1). Catalysed by purine-nucleoside phosphorylase: Q426_03250.
* ATP <=> dATP. ATP + Formate <=> dATP + CO2 + H2O (R11634, EC 1.1.98.6). Catalysed by ribonucleoside-triphosphate reductase (formate): Q426_09880.
* L-Methionine <=> L-Methionine S-oxide. L-Methionine + Thioredoxin disulfide + H2O <=> L-Methionine S-oxide + Thioredoxin (R02025, EC 1.8.4.14). Catalysed by L-methionine (R)-S-oxide reductase: Q426_05945.
* 1-(5'-Phosphoribosyl)-5-amino-4-imidazolecarboxamide <=> 5-Amino-4-imidazolecarboxyamide. 1-(5'-Phosphoribosyl)-5-amino-4-imidazolecarboxamide + Diphosphate <=> 5-Amino-4-imidazolecarboxyamide + 5-Phospho-alpha-D-ribose 1-diphosphate (R04378, EC 2.4.2.7). Catalysed by adenine phosphoribosyltransferase: Q426_02910.
* Hypoxanthine <=> Deoxyinosine. Deoxyinosine + Orthophosphate <=> Hypoxanthine + 2-Deoxy-D-ribose 1-phosphate (R02748, EC 2.4.2.1). Catalysed by purine-nucleoside phosphorylase: Q426_03250.
* IMP <=> Hypoxanthine. IMP + Diphosphate <=> Hypoxanthine + 5-Phospho-alpha-D-ribose 1-diphosphate (R01132, EC 2.4.2.8). Catalysed by hypoxanthine phosphoribosyltransferase: Q426_09365.
* IMP <=> GMP. IMP + Ammonia + NADP+ <=> GMP + NADPH + H+ (R01134, EC 1.7.1.7). Catalysed by GMP reductase: Q426_03920.
* Dimethylallyl diphosphate <=> tRNA containing 6-isopentenyladenosine. Dimethylallyl diphosphate + tRNA adenine <=> Diphosphate + tRNA containing 6-isopentenyladenosine (R01122, EC 2.5.1.75). Catalysed by tRNA dimethylallyltransferase: Q426_02875.
* 3-Methyl-2-oxobutanoic acid <=> L-Valine. L-Valine + Pyruvate <=> 3-Methyl-2-oxobutanoic acid + L-Alanine (R01215, EC 2.6.1.66). Catalysed by alanine-synthesizing transaminase: Q426_07365.
* 2-Oxobutanoate <=> Propanoyl-CoA. 2-Oxobutanoate + CoA <=> Propanoyl-CoA + Formate (R06987, EC 2.3.1.54). Catalysed by formate C-acetyltransferase: Q426_07665.
* D-Fructose <=> D-Fructose 6-phosphate. ATP + D-Fructose <=> ADP + D-Fructose 6-phosphate (R00760, EC 2.7.1.4). Catalysed by fructokinase: Q426_07465.
* D-Fructose 1-phosphate <=> Glycerone phosphate. D-Fructose 1-phosphate <=> Glycerone phosphate + D-Glyceraldehyde (R02568, EC 4.1.2.13). Catalysed by fructose-bisphosphate aldolase, class II: Q426_00075.
* D-Fructose 1-phosphate <=> D-Fructose 1,6-bisphosphate. ATP + D-Fructose 1-phosphate <=> ADP + D-Fructose 1,6-bisphosphate (R13203, EC 2.7.1.56). Catalysed by 1-phosphofructokinase: Q426_03560.
* D-Mannose <=> D-Mannose 6-phosphate. Protein N(pi)-phospho-L-histidine + D-Mannose <=> Protein histidine + D-Mannose 6-phosphate (R02630, EC 2.7.1.191). Catalysed by mannose PTS system EIIA component: Q426_03130, Q426_05425; mannose PTS system EIIAB component: Q426_07180; mannose PTS system EIIC component: Q426_03140, Q426_05435, Q426_07185; mannose PTS system EIID component: Q426_03145, Q426_05430, Q426_07190.
* D-Fructose <=> D-Fructose 1-phosphate. Protein N(pi)-phospho-L-histidine + D-Fructose <=> Protein histidine + D-Fructose 1-phosphate (R03232, EC 2.7.1.202). Catalysed by fructose PTS system EIIBC or EIIC component: Q426_03565.
* alpha-D-Glucose <=> beta-D-Glucose (R01602, EC 5.1.3.3). Catalysed by aldose 1-epimerase: Q426_10490.
* beta-D-Glucose <=> beta-D-Glucose 6-phosphate. ATP + beta-D-Glucose <=> ADP + beta-D-Glucose 6-phosphate (R01600, EC 2.7.1.2). Catalysed by glucokinase: Q426_06365.
* alpha-D-Glucose 6-phosphate <=> alpha-D-Glucose. Protein N(pi)-phospho-L-histidine + D-Glucose <=> Protein histidine + alpha-D-Glucose 6-phosphate (R02738, EC 2.7.1.199). Catalysed by sugar PTS system EIIA component: Q426_08005; glucose PTS system EIICB or EIICBA component: Q426_08010.
* CMP <=> Cytidine. CMP + H2O <=> Cytidine + Orthophosphate (R00511, EC 3.1.3.5, 3.1.3.-). Catalysed by 5'-nucleotidase: Q426_03650; pyrimidine 5'-nucleotidase: Q426_05275.
* Cytidine <=> Uridine. Cytidine + H2O <=> Uridine + Ammonia (R01878, EC 3.5.4.5). Catalysed by cytidine deaminase: Q426_04485.
* Cytidine <=> Cytosine. Cytidine + Orthophosphate <=> Cytosine + alpha-D-Ribose 1-phosphate (R02296, EC 2.4.2.2). Catalysed by pyrimidine-nucleoside phosphorylase: deoA.
* CMP <=> Cytidine. ATP + Cytidine <=> ADP + CMP (R00513, EC 2.7.1.48). Catalysed by uridine kinase: Q426_05960.
* CMP <=> Cytidine. UTP + Cytidine <=> UDP + CMP (R00516). Catalysed by uridine kinase: Q426_05960.
* CMP <=> Cytidine. GTP + Cytidine <=> GDP + CMP (R00517, EC 2.7.1.48). Catalysed by uridine kinase: Q426_05960.
* CMP <=> Cytidine. dATP + Cytidine <=> dADP + CMP (R01548). Catalysed by uridine kinase: Q426_05960.
* CMP <=> Cytidine. dGTP + Cytidine <=> dGDP + CMP (R02091). Catalysed by uridine kinase: Q426_05960.
* CMP <=> Cytidine. dCTP + Cytidine <=> dCDP + CMP (R02371). Catalysed by uridine kinase: Q426_05960.
* CMP <=> Cytidine. dUTP + Cytidine <=> dUDP + CMP (R02372). Catalysed by uridine kinase: Q426_05960.
* CDP <=> CMP. ATP + CMP <=> ADP + CDP (R00512, EC 2.7.4.25). Catalysed by CMP/dCMP kinase: Q426_04880.
* dUDP <=> dUMP. ATP + dUMP <=> ADP + dUDP (R02098, EC 2.7.4.9). Catalysed by dTMP kinase: Q426_00800.
* dUMP <=> dCMP. dCMP + H2O <=> dUMP + Ammonia (R01663, EC 3.5.4.12). Catalysed by dCMP deaminase: Q426_07530.
* dUTP <=> UTP. UTP + Formate <=> dUTP + CO2 + H2O (R11635, EC 1.1.98.6). Catalysed by ribonucleoside-triphosphate reductase (formate): Q426_09880.
* CTP <=> dCTP. CTP + Formate <=> dCTP + CO2 + H2O (R11636, EC 1.1.98.6). Catalysed by ribonucleoside-triphosphate reductase (formate): Q426_09880.
* Glutaconyl-1-CoA <=> Crotonoyl-CoA. Glutaconyl-1-CoA <=> Crotonoyl-CoA + CO2 (R03028, EC 1.3.8.6, 7.2.4.5). Catalysed by carboxybiotin decarboxylase: Q426_04240.
* L-Serine <=> Dehydroalanine. L-Serine <=> Dehydroalanine + H2O (R00590, EC 4.3.1.17). Catalysed by L-serine dehydratase: Q426_09575, Q426_09580.
* L-Serine <=> 5,10-Methylenetetrahydromethanopterin. L-Serine + 5,6,7,8-Tetrahydromethanopterin <=> 5,10-Methylenetetrahydromethanopterin + Glycine + H2O (R09099, EC 2.1.2.1). Catalysed by glycine hydroxymethyltransferase: glyA.
* Chitobiose <=> N-Acetyl-D-glucosamine. Chitobiose + H2O <=> 2 N-Acetyl-D-glucosamine (R00022, EC 3.2.1.52). Catalysed by beta-N-acetylhexosaminidase: Q426_05840.
* Hydroxyproline <=> L-1-Pyrroline-3-hydroxy-5-carboxylate. Hydroxyproline + NAD+ <=> L-1-Pyrroline-3-hydroxy-5-carboxylate + NADH + H+ (R03291, EC 1.5.1.2). Catalysed by pyrroline-5-carboxylate reductase: Q426_09930.
* Hydroxyproline <=> L-1-Pyrroline-3-hydroxy-5-carboxylate. Hydroxyproline + NADP+ <=> L-1-Pyrroline-3-hydroxy-5-carboxylate + NADPH + H+ (R03293, EC 1.5.1.2). Catalysed by pyrroline-5-carboxylate reductase: Q426_09930.
* alpha-D-Ribose 1-phosphate <=> D-Ribose 5-phosphate (R01057, EC 5.4.2.2, 5.4.2.7). Catalysed by phosphoglucomutase: Q426_04460, Q426_06255; phosphopentomutase: Q426_03240.
* UMP <=> Uridine. UMP + H2O <=> Uridine + Orthophosphate (R00963, EC 3.1.3.5, 3.1.3.-). Catalysed by 5'-nucleotidase: Q426_03650; pyrimidine 5'-nucleotidase: Q426_05275.
* UMP <=> Uracil. UMP + Diphosphate <=> Uracil + 5-Phospho-alpha-D-ribose 1-diphosphate (R00966, EC 2.4.2.9). Catalysed by uracil phosphoribosyltransferase: Q426_00780; pyrimidine operon attenuation protein / uracil phosphoribosyltransferase: Q426_03450.
* UMP <=> Uridine. UTP + Uridine <=> UDP + UMP (R00967). Catalysed by uridine kinase: Q426_05960.
* UMP <=> Uridine. GTP + Uridine <=> GDP + UMP (R00968, EC 2.7.1.48). Catalysed by uridine kinase: Q426_05960.
* UMP <=> Uridine. ITP + Uridine <=> IDP + UMP (R00970). Catalysed by uridine kinase: Q426_05960.
* UMP <=> Uridine. dGTP + Uridine <=> dGDP + UMP (R01880). Catalysed by uridine kinase: Q426_05960.
* UMP <=> Uridine. dTTP + Uridine <=> dTDP + UMP (R02097). Catalysed by uridine kinase: Q426_05960.
* UMP <=> Uridine. dCTP + Uridine <=> dCDP + UMP (R02327). Catalysed by uridine kinase: Q426_05960.
* UMP <=> Uridine. dUTP + Uridine <=> dUDP + UMP (R02332). Catalysed by uridine kinase: Q426_05960.
* Thiamin diphosphate <=> Thiamin monophosphate. Thiamin diphosphate + H2O <=> Thiamin monophosphate + Orthophosphate (R00615, EC 3.6.1.-). Catalysed by ribosome biogenesis GTPase / thiamine phosphate phosphatase: Q426_07925.
* Thiamin diphosphate <=> Thiamin triphosphate. Thiamin diphosphate + ADP <=> Thiamin triphosphate + AMP (R11319, EC 2.7.4.3). Catalysed by adenylate kinase: Q426_08960.
* Inositol 1-phosphate <=> myo-Inositol. Inositol 1-phosphate + H2O <=> myo-Inositol + Orthophosphate (R01185, EC 3.1.3.25). Catalysed by myo-inositol-1(or 4)-monophosphatase: Q426_04615.
* UDP-N-acetylmuramoyl-L-alanyl-gamma-D-glutamyl-meso-2,6-diaminopimelate <=> UDP-N-acetylmuramoyl-L-alanyl-D-glutamyl-6-carboxy-L-lysyl-D-alanyl-D-alanine. ATP + UDP-N-acetylmuramoyl-L-alanyl-gamma-D-glutamyl-meso-2,6-diaminopimelate + D-Alanyl-D-alanine <=> ADP + Orthophosphate + UDP-N-acetylmuramoyl-L-alanyl-D-glutamyl-6-carboxy-L-lysyl-D-alanyl-D-alanine (R04617, EC 6.3.2.10). Catalysed by UDP-N-acetylmuramoyl-tripeptide--D-alanyl-D-alanine ligase: Q426_06110.
* UDP-N-acetylmuramoyl-L-alanyl-D-glutamyl-6-carboxy-L-lysyl-D-alanyl-D-alanine <=> Undecaprenyl-diphospho-N-acetylmuramoyl-L-alanyl-D-glutamyl-meso-2,6-diaminopimeloyl-D-alanyl-D-alanine. UDP-N-acetylmuramoyl-L-alanyl-D-glutamyl-6-carboxy-L-lysyl-D-alanyl-D-alanine + di-trans,poly-cis-Undecaprenyl phosphate <=> UMP + Undecaprenyl-diphospho-N-acetylmuramoyl-L-alanyl-D-glutamyl-meso-2,6-diaminopimeloyl-D-alanyl-D-alanine (R05630, EC 2.7.8.13). Catalysed by phospho-N-acetylmuramoyl-pentapeptide-transferase: Q426_00930.
* Undecaprenyl-diphospho-N-acetylmuramoyl-L-alanyl-D-glutamyl-meso-2,6-diaminopimeloyl-D-alanyl-D-alanine <=> Undecaprenyl-diphospho-N-acetylmuramoyl-(N-acetylglucosamine)-L-alanyl-D-glutamyl-meso-2,6-diaminopimeloyl-D-alanyl-D-alanine. Undecaprenyl-diphospho-N-acetylmuramoyl-L-alanyl-D-glutamyl-meso-2,6-diaminopimeloyl-D-alanyl-D-alanine + UDP-N-acetyl-alpha-D-glucosamine <=> Undecaprenyl-diphospho-N-acetylmuramoyl-(N-acetylglucosamine)-L-alanyl-D-glutamyl-meso-2,6-diaminopimeloyl-D-alanyl-D-alanine + UDP (R05032, EC 2.4.1.227). Catalysed by UDP-N-acetylglucosamine--N-acetylmuramyl-(pentapeptide) pyrophosphoryl-undecaprenol N-acetylglucosamine transferase: Q426_06340.
* Sucrose <=> D-Glucose + D-Fructose. Sucrose + H2O <=> D-Fructose + D-Glucose (R00801, EC 3.2.1.26). Catalysed by beta-fructofuranosidase: Q426_07480.
* (Indol-3-yl)acetamide <=> Indole-3-acetate. (Indol-3-yl)acetamide + H2O <=> Indole-3-acetate + Ammonia (R03096, EC 3.5.1.4). Catalysed by amidase: Q426_03285.
* Nicotinate D-ribonucleotide <=> Nicotinate. Nicotinate D-ribonucleotide + Diphosphate + ADP + Orthophosphate <=> Nicotinate + 5-Phospho-alpha-D-ribose 1-diphosphate + ATP + H2O + H+ (R01724, EC 6.3.4.21). Catalysed by nicotinate phosphoribosyltransferase: Q426_00980.
* Nicotinate D-ribonucleotide <=> Nicotinate D-ribonucleoside. Nicotinate D-ribonucleotide + H2O <=> Nicotinate D-ribonucleoside + Orthophosphate (R03346, EC 3.1.3.5). Catalysed by 5'-nucleotidase: Q426_03650.
* Nicotinate D-ribonucleoside <=> Nicotinate. Nicotinate D-ribonucleoside + Orthophosphate <=> Nicotinate + alpha-D-Ribose 1-phosphate + H+ (R02295, EC 2.4.2.1). Catalysed by purine-nucleoside phosphorylase: Q426_03250.
* NAD+ <=> NADP+. ATP + NAD+ <=> ADP + NADP+ (R00104, EC 2.7.1.23). Catalysed by NAD+ kinase: Q426_03885.
* dGDP <=> dGTP. dGTP + Pyruvate <=> dGDP + Phosphoenolpyruvate (R01858, EC 2.7.1.40). Catalysed by pyruvate kinase: Q426_04755.
* dGDP <=> dGMP. ATP + dGMP <=> ADP + dGDP (R02090, EC 2.7.4.8). Catalysed by guanylate kinase: Q426_01035.
* dCDP <=> dCMP. ATP + dCMP <=> ADP + dCDP (R01665, EC 2.7.4.25). Catalysed by CMP/dCMP kinase: Q426_04880.
* L-Alanine <=> D-Alanine (R00401, EC 5.1.1.1). Catalysed by alanine racemase: Q426_07445.
* L-Citrulline <=> L-Arginine. L-Arginine + H2O <=> L-Citrulline + Ammonia (R00552, EC 3.5.3.6). Catalysed by arginine deiminase: Q426_06440.
* 4-Guanidinobutanamide <=> 4-Guanidinobutanoate. 4-Guanidinobutanamide + H2O <=> 4-Guanidinobutanoate + Ammonia (R03180, EC 3.5.1.4). Catalysed by amidase: Q426_03285.
* Pyridoxamine phosphate <=> Pyridoxamine. ATP + Pyridoxamine <=> ADP + Pyridoxamine phosphate (R02493, EC 2.7.1.35). Catalysed by pyridoxine kinase: Q426_00015, Q426_04410.
* O-Phospho-L-serine <=> L-Cysteine. O-Phospho-L-serine + Hydrogen sulfide <=> L-Cysteine + Orthophosphate (R07274, EC 2.5.1.47). Catalysed by cysteine synthase: Q426_01100.
* Thymine <=> Thymidine. Thymidine + Orthophosphate <=> Thymine + 2-Deoxy-D-ribose 1-phosphate (R01570, EC 2.4.2.2). Catalysed by pyrimidine-nucleoside phosphorylase: deoA.
* Thymidine <=> dTMP. ATP + Thymidine <=> ADP + dTMP (R01567, EC 2.7.1.21). Catalysed by thymidine kinase: Q426_03940.
* Thymidine <=> dTMP. dTMP + H2O <=> Thymidine + Orthophosphate (R01569, EC 3.1.3.5, 3.1.3.-). Catalysed by 5'-nucleotidase: Q426_03650; pyrimidine 5'-nucleotidase: Q426_05275.
* Biotin <=> Biotinyl-5'-AMP. ATP + Biotin <=> Diphosphate + Biotinyl-5'-AMP (R01074, EC 6.3.4.15). Catalysed by BirA family transcriptional regulator, biotin operon repressor / biotin---[acetyl-CoA-carboxylase] ligase: Q426_05925.
* Biotinyl-5'-AMP <=> Holo-[carboxylase]. Biotinyl-5'-AMP + Apo-[carboxylase] <=> AMP + Holo-[carboxylase] (R05145, EC 6.3.4.15). Catalysed by BirA family transcriptional regulator, biotin operon repressor / biotin---[acetyl-CoA-carboxylase] ligase: Q426_05925.
* HCO3- <=> CO2. HCO3- + H+ <=> CO2 + H2O (R10092, EC 4.2.1.1). Catalysed by carbonic anhydrase: Q426_08125.
* Starch <=> Dextrin. Starch <=> Dextrin + Maltose (R02112, EC 3.2.1.1, 3.2.1.133). Catalysed by alpha-amylase: Q426_00040, Q426_02075; cyclomaltodextrinase / maltogenic alpha-amylase / neopullulanase: Q426_02800.
* Starch <=> Cyclomaltodextrin (R11260, EC 2.4.1.19). Catalysed by cyclomaltodextrin glucanotransferase: Q426_02805.
* Cyclomaltodextrin <=> Maltodextrin. Cyclomaltodextrin + H2O <=> Maltodextrin (R03122, EC 3.2.1.54). Catalysed by cyclomaltodextrinase / maltogenic alpha-amylase / neopullulanase: Q426_02800.
* Maltodextrin <=> Maltose. Maltodextrin + H2O <=> Maltose (R11262, EC 3.2.1.1, 3.2.1.133). Catalysed by alpha-amylase: Q426_00040, Q426_02075; cyclomaltodextrinase / maltogenic alpha-amylase / neopullulanase: Q426_02800.
